EMBL GEMs Sutterella parvirubra YIT 11816: genome-scale metabolic model of Sutterella parvirubra YIT 11816
Built automatically with CarveMe from the RefSeq genome (Machado et al. 2018, PMID 30192979).

The model has 1318 reactions, 1010 metabolites and 445 genes. Metabolites by compartment: cytosol 673, periplasm 193, extracellular space 144.
The model file names no subsystems; reactions are grouped by the subsystem or pathway that their identifiers have in BiGG, VMH, KEGG or MetaCyc, so a group may be only a fragment of its pathway.

Subsystems (reactions, genes):
- Exchange and demand reactions: 144, 0
- Transport, Inner Membrane: 135, 55
- Glycerophospholipid metabolism: 131, 15
- Cell Envelope Biosynthesis: 112, 33
- Cofactor and Prosthetic Group Biosynthesis: 93, 72
- Nucleotide Salvage Pathway: 74, 32
- Transport, Outer Membrane Porin: 73, 2
- Transport: 52, 39
- Lipopolysaccharide Biosynthesis / Recycling: 46, 25
- Transport, extracellular: 43, 17
- Murein Recycling: 30, 18
- Arginine and proline metabolism: 25, 17
- Inorganic Ion Transport and Metabolism: 25, 15
- Alternate Carbon Metabolism: 24, 22
- Purine and Pyrimidine Biosynthesis: 24, 19
- Membrane Lipid Metabolism: 23, 14
- Tyrosine, Tryptophan, and Phenylalanine Metabolism: 19, 13
- Oxidative Phosphorylation: 16, 12
- Transport, Outer Membrane: 15, 7
- Glycolysis / Gluconeogenesis: 14, 11
- Valine, leucine, and isoleucine metabolism: 13, 5
- Murein Biosynthesis: 12, 6
- PHAs Metabolism: 10, 1
- Threonine and Lysine Metabolism: 10, 7
- Nitrogen metabolism: 9, 8
- Pentose phosphate pathway: 8, 5
- Folate Metabolism: 8, 7
- 4 hydroxyphenylacetate catabolism: 7, 3
- Methionine Metabolism: 7, 4
- Reactions with no subsystem: 7, 3
- Cysteine Metabolism: 6, 5
- Alanine and Aspartate Metabolism: 6, 8
- Histidine metabolism: 6, 3
- Fatty Acid Metabolism: 5, 0
- Energy Metabolism: 5, 6
- NAD Metabolism: 5, 3
- Vitamins and Cofactor Biosynthesis: 4, 4
- Folate biosynthesis: 3, 1
- Citric Acid Cycle: 3, 2
- Glutamate metabolism: 3, 3
- Anaplerotic Reactions: 3, 3
- Pyruvate metabolism: 2, 2
- Thiamine metabolism: 2, 1
- Redox Metabolism: 2, 1
- Carbohydrates and related molecules: 2, 2
- Aromatic Compound degradation: 2, 0
- Purine metabolism: 2, 0
- Glycine and Serine Metabolism: 2, 1
- Tyrosine metabolism: 2, 1
- Glycine, serine, alanine, and threonine metabolism: 2, 1
- Methylglyoxal Metabolism: 2, 0
- Membrane bioenergetics: 2, 1
- Biomass and maintenance functions: 2, 3
- Sulfur metabolism: 2, 1
- Respiration: 2, 2
- Ubiquinone and other terpenoid-quinone biosynthesis: 1, 0
- Aminosugars metabolism: 1, 0
- Propanoate metabolism: 1, 1
- Nucleotides and nucleic acids: 1, 0
- Purine metabolism (De novo): 1, 2
- Glycine, serine and threonine metabolism: 1, 1
- Other Amino Acid Metabolism: 1, 0
- Pyrimidine metabolism: 1, 1
- UTP/CTP de novo Synthesis: 1, 0
- Fatty acid activation: 1, 2
- Fructose and mannose metabolism: 1, 1
- Methane metabolism: 1, 2
- Wood Ljungadhl Pathway: 1, 2
- Central Metabolism: 1, 1
- Putative Transporters: 1, 0
- Glyoxylate and dicarboxylate metabolism: 1, 1
- Glycerolipid metabolism: 1, 1
- Nitrite metabolism: 1, 1
- Butanoate metabolism: 1, 1
- Amino acids and related molecules: 1, 0
- Respiratory chain: 1, 0
- Nucleotide Metabolism: 1, 1
- Polyprenyl Metabolism: 1, 1
- 1 2 Propanediol Catabolism: 1, 0
- Other: 1, 0
- Nitrate Reduction Pathway: 1, 0
- Amino Acid Metabolism: 1, 1
- SUCC transport: 1, 1
- FUM transport: 1, 3
- Lipopolysaccharide biosynthesis: 1, 1
- Cofactor and Prosthetic Group Metabolism: 1, 2
- Tryptophan metabolism: 1, 2

Biomass reaction Biomass reaction: 0.000215957 10-Formyltetrahydrofolate + 0.497466 L-Alanine + 0.000215957 S-Adenosyl-L-methionine + 0.286451 L-Arginine + 0.233442 L-Asparagine + 0.233442 L-Aspartate + 52.4155 ATP + 0.00504062 Calcium + 0.00504062 Chloride + 0.000557809 Coenzyme A + 9.68419e-05 Co2+ + 0.129292 CTP + 0.000686609 Cu2+ + 0.0886878 L-Cysteine + 0.0253397 DATP + 0.0261638 DCTP + 0.0261638 DGTP + 0.0253397 DTTP + 0.000215957 Flavin adenine dinucleotide oxidized + 0.00650293 Fe2+ + 0.00756142 Fe3+ + 0.254849 L-Glutamine + 0.254849 L-Glutamate + 0.59329 Glycine + 0.208303 GTP + 47.0666 H2O + 0.0917461 L-Histidine + 0.281354 L-Isoleucine + 0.189029 Potassium + 0.436303 L-Leucine + 0.332324 L-Lysine + 0.148832 L-Methionine + 0.00840103 Magnesium + 0.000215957 5,10-Methylenetetrahydrofolate + 0.000669178 Mn2+ + 9.68419e-05 Menaquinol 8 + 0.00177318 Nicotinamide adenine dinucleotide + 0.000432883 Nicotinamide adenine dinucleotide phosphate + 0.179414 L-Phenylalanine + 0.214074 L-Proline + 0.000215957 Pyridoxal 5'-phosphate + 0.000215957 Riboflavin + 0.208977 L-Serine + 0.004201 Sulfate + 0.000215957 5,6,7,8-Tetrahydrofolate + 0.000215957 Thiamine diphosphate + 0.245675 L-Threonine + 0.0550478 L-Tryptophan + 0.133541 L-Tyrosine + 0.0968419 Undecaprenyl-diphospho-N-acetylmuramoyl-(N-acetylglucosamine)-L-ala-D-glu-meso-2,6-diaminopimeloyl-D-ala-D-ala + 0.139553 UTP + 0.409798 L-Valine + 0.000330231 Zinc => 52.2462 ADP + 52.2462 H+ + 52.242 Phosphate + 0.749462 Diphosphate